Propanoate metabolism in Ligilactobacillus salivarius
Subsystem of Lactobacillus salivarius strain NCIMB8817 (Tjmoutinho/Lactobacillus), a genome-scale metabolic model of Ligilactobacillus salivarius. It holds 8 reactions and 10 genes.
The model file names no subsystems; reactions are grouped by the subsystem or pathway that their identifiers have in BiGG, VMH, KEGG or MetaCyc, so a group may be only a fragment of its pathway.

reaction | equation | compartment | EC | gene rule | PMID
rxn00678_c: (S)-2-Methyl-3-oxopropanoyl-CoA:pyruvate carboxyltransferase | Pyruvate + D-methylmalonyl-CoA <=> Oxaloacetate + Propionyl-CoA | cytosol | 2.1.3.1 | 1624__SBML_DOTISBML_DOT__peg_._788 | -
rxn00258_c: Malonyl-CoA:pyruvate carboxytransferase | Pyruvate + Malonyl-CoA <=> Acetyl-CoA + Oxaloacetate | cytosol | 2.1.3.1 | 1624__SBML_DOTISBML_DOT__peg_._788 | -
rxn04794_c: propanoyl-CoA:formate C-propanoyltransferase | CoA + 2-Oxobutyrate <=> Formate + Propionyl-CoA | cytosol | 2.3.1.-, 2.3.1.54 | 1624__SBML_DOTISBML_DOT__peg_._583 | -
rxn00670_c: propanoyl-CoA:phosphate propanoyltransferase | Phosphate + Propionyl-CoA <=> CoA + Propionyl phosphate | cytosol | 2.3.1.-, 2.3.1.222, 2.3.1.8 | 1624__SBML_DOTISBML_DOT__peg_._1662 | -
rxn00985_c: ATP:propanoate phosphotransferase | ATP + Propionate <=> ADP + Propionyl phosphate | cytosol | 2.7.2.1, 2.7.2.15 | 1624__SBML_DOTISBML_DOT__peg_._1624 or 1624__SBML_DOTISBML_DOT__peg_._91 | -
rxn00532_c: 3-oxopropanoate:NADP+ oxidoreductase (CoA-malonylating) | NADP + CoA + 3-Oxopropanoate <=> NADPH + H+ + Malonyl-CoA | cytosol | 1.2.1.-, 1.2.1.18, 1.2.1.75 | 1624__SBML_DOTISBML_DOT__peg_._845 | -
rxn01995_c: (S)-Methylmalonyl-CoA hydrolase | H2O + D-methylmalonyl-CoA <=> CoA + H+ + Methylmalonate | cytosol | 3.1.2.17 | 1624__SBML_DOTISBML_DOT__peg_._463 | -
rxn00741_c: 2-Hydroxybutyrate:NAD+ oxidoreductase | NAD + 2-Hydroxybutyrate <=> NADH + H+ + 2-Oxobutyrate | cytosol | 1.1.1.27 | 1624__SBML_DOTISBML_DOT__peg_._1230 or 1624__SBML_DOTISBML_DOT__peg_._133 or 1624__SBML_DOTISBML_DOT__peg_._352 | -